Path2Models BMID000000142132: Caprolactam degradation
Organism: Escherichia coli O78:H11 (strain H10407 / ETEC)
2 reactions and 4 genes.
The model assigns no subsystems; reactions are grouped by the KEGG pathway of their KEGG reaction, so a group may be only a fragment of its pathway. Arrows are two-way because the pipeline did not curate directions.

reaction | equation | compartment | EC | gene rule | PMID
(3S)-3-hydroxyacyl-CoA hydro-lyase | H2O + 2,3-didehydroadipoyl-CoA ⇌ 3-hydroxyadipyl-CoA | intracellular | 4.2.1.17 | ETEC_1468 or ETEC_2476 or ETEC_4121 | -
(S)-3-hydroxyacyl-CoA:NAD+ oxidoreductase | H(+) + NADH(2-) + 3-oxoadipyl-CoA(5-) ⇌ 3-hydroxyadipyl-CoA + NAD(+) | intracellular | 1.1.1.157, 1.1.1.35 | ETEC_1470 or ETEC_2476 or ETEC_4121 | -